Alternate Carbon Metabolism in an organism or community that the file does not name
Subsystem of SRR9206305.asm1 (Gibbons-Lab/2021_microbiome_course_data), a genome-scale metabolic model of an organism or community that the file does not name. It holds 134 reactions and 116 genes.
The model file names no subsystems; reactions are grouped by the subsystem or pathway that their identifiers have in BiGG, VMH, KEGG or MetaCyc, so a group may be only a fragment of its pathway.

reaction | equation | compartment | EC | gene rule | PMID
S-Propane-1,2-diol facilitated transport | (S)-Propane-1,2-diol [extracellular space] <-> (S)-Propane-1,2-diol [cytosol] | several | - | k141_95_22 | -
Lacaldehyde reductase (S-propane-1,2-diol forming) | H+ + L-Lactaldehyde + Nicotinamide adenine dinucleotide - reduced <-> (S)-Propane-1,2-diol + Nicotinamide adenine dinucleotide | cytosol | 1.1.1.77 | k141_248_68 | -
1,3-propanediol dehydrogenase | 3-Hydroxypropanal + H+ + Nicotinamide adenine dinucleotide phosphate - reduced <-> 1,3-Propanediol + Nicotinamide adenine dinucleotide phosphate | cytosol | - | k141_249_65 | -
2-dehydro-D-gluconate reductase (NADH) | 2-Dehydro-D-gluconate + H+ + Nicotinamide adenine dinucleotide - reduced -> D-Gluconate + Nicotinamide adenine dinucleotide | cytosol | - | k141_166_28 or k141_33_10 | -
5-keto-D-gluconate 5-reductase | D-Gluconate + Nicotinamide adenine dinucleotide <-> 5-Dehydro-D-gluconate + H+ + Nicotinamide adenine dinucleotide - reduced | cytosol | - | k141_174_3 | -
5-dehydro-D-gluconate reductase | 5-Dehydro-D-gluconate + H+ + Nicotinamide adenine dinucleotide phosphate - reduced -> D-Gluconate + Nicotinamide adenine dinucleotide phosphate | cytosol | 1.1.1.69 | k141_174_3 | -
Gluconokinase | ATP + D-Gluconate -> 6-Phospho-D-gluconate + ADP + H+ | cytosol | 2.7.1.12 | k141_270_70 | -
L-idonate 5-dehydrogenase | 5-Dehydro-D-gluconate + H+ + Nicotinamide adenine dinucleotide - reduced <-> L-Idonate + Nicotinamide adenine dinucleotide | cytosol | 1.1.1.264, 1.1.1.366 | - | -
2-dehydro-D-gluconate reductase (NADPH) | 2-Dehydro-D-gluconate + H+ + Nicotinamide adenine dinucleotide phosphate - reduced -> D-Gluconate + Nicotinamide adenine dinucleotide phosphate | cytosol | 1.1.1.215 | k141_166_28 or k141_33_10 | -
Alpha-amylase (periplasm) | 1,4-alpha-D-glucan -> Maltohexaose | periplasm | - | k141_130_43 | -
N-acetylmuramate 6-phosphate hydrolase | N-acetylmuramate 6-phosphate + H2O -> N-Acetyl-D-glucosamine 6-phosphate + D-Lactate | cytosol | 4.2.1.126 | k141_217_28 | -
N-acetylglucosamine-6-phosphate deacetylase | N-Acetyl-D-glucosamine 6-phosphate + H2O -> Acetate + D-Glucosamine 6-phosphate | cytosol | 3.5.1.25 | k141_16_19 or k141_186_45 | -
Glucosamine-6-phosphate deaminase | D-Glucosamine 6-phosphate + H2O -> D-Fructose 6-phosphate + Ammonium | cytosol | 3.5.99.6 | k141_227_3 | -
D-fructose 6-phosphate phosphatase | D-Fructose 6-phosphate + H2O -> D-Fructose + Phosphate | cytosol | - | k141_175_20 or k141_184_33 | -
Hexokinase (D-fructose:ATP) | ATP + D-Fructose -> ADP + D-Fructose 6-phosphate + H+ | cytosol | 2.7.1.1, 2.7.1.4 | k141_179_1 or k141_211_27 or k141_28_23 or k141_56_6 | -
Mannose-6-phosphate isomerase | D-Mannose 6-phosphate <-> D-Fructose 6-phosphate | cytosol | 5.3.1.8 | k141_14_36 or k141_158_8 or k141_249_14 or k141_54_2 | -
Xylose isomerase | D-Glucose <-> D-Fructose | cytosol | 5.3.1.5 | k141_272_4 | -
N-acetylmannosamine 6-phosphate epimerase | N-Acetyl-D-mannosamine 6-phosphate <-> N-Acetyl-D-glucosamine 6-phosphate | cytosol | 5.1.3.9 | - | -
Alcohol dehydrogenase (methanol) | Methanol + Nicotinamide adenine dinucleotide <-> Formaldehyde + H+ + Nicotinamide adenine dinucleotide - reduced | cytosol | 1.1.1.244 | k141_138_14 or k141_248_68 | -
Alcohol dehydrogenase (glycerol) | D-Glyceraldehyde + H+ + Nicotinamide adenine dinucleotide - reduced <-> Glycerol + Nicotinamide adenine dinucleotide | cytosol | 1.1.1.21, 1.1.1.72 | k141_172_15 or k141_186_17 or k141_248_68 | -
Glycerol kinase | ATP + Glycerol -> ADP + Glycerol 3-phosphate + H+ | cytosol | 2.7.1.30 | k141_259_3 or k141_270_70 | -
Glycerol-3-phosphate dehydrogenase (NADP) | Glycerol 3-phosphate + Nicotinamide adenine dinucleotide phosphate <-> Dihydroxyacetone phosphate + H+ + Nicotinamide adenine dinucleotide phosphate - reduced | cytosol | 1.1.1.94 | k141_167_10 | -
Alkaline phosphatase | Dihydroxyacetone phosphate + H2O -> Dihydroxyacetone + Phosphate | cytosol | 3.1.3.1, 3.1.3.2 | k141_110_18 or k141_130_35 | -
Dihydroxyacetone phosphotransferase | Dihydroxyacetone + Phosphoenolpyruvate -> Dihydroxyacetone phosphate + Pyruvate | cytosol | 2.7.1.121 | k141_51_2 | -
L-fuculose 1-phosphate aldolase | L-Fuculose 1-phosphate <-> Dihydroxyacetone phosphate + L-Lactaldehyde | cytosol | 4.1.2.17 | k141_78_5 | -
Rhamnulose-1-phosphate aldolase | L-Rhamnulose 1-phosphate <-> Dihydroxyacetone phosphate + L-Lactaldehyde | cytosol | 4.1.2.19 | k141_248_69 or k141_248_72 | -
Tagatose-bisphosphate aldolase | D-Tagatose 1,6-biphosphate <-> Dihydroxyacetone phosphate + Glyceraldehyde 3-phosphate | cytosol | 4.1.2.40 | k141_39_24 | -
2-dehydro-3-deoxy-6-phosphogalactonate aldolase | 2-Dehydro-3-deoxy-D-galactonate 6-phosphate <-> Glyceraldehyde 3-phosphate + Pyruvate | cytosol | 4.1.2.21, 4.1.2.55 | - | -
Methylisocitrate lyase | Methylisocitrate <-> Pyruvate + Succinate | cytosol | 4.1.3.30 | - | -
3-oxoacid CoA-transferase (Succinyl-CoA: 3-methylbutanoate) | 3-Methylbutanoic acid + Succinyl-CoA <-> Isovaleryl-CoA + Succinate | cytosol | - | k141_221_8 | -
3-Methylbutanoyl-CoA:(acceptor) 2,3-oxidoreductase | Flavin adenine dinucleotide oxidized + Isovaleryl-CoA <-> 3-Methylbut-2-enoyl-CoA + Flavin adenine dinucleotide reduced | cytosol | 1.3.8.4, 1.3.8.7, 1.3.99.10 | - | -
Propanoyl-CoA: succinate CoA-transferase | Propanoyl-CoA + Succinate -> Propionate (n-C3:0) + Succinyl-CoA | cytosol | 2.8.3.1 | k141_221_8 | -
Acetate-CoA ligase (ADP-forming) | ATP + Coenzyme A + Propionate (n-C3:0) -> ADP + Phosphate + Propanoyl-CoA | cytosol | 6.2.1.13 | k141_248_80 | -
2-methylcitrate synthase | H2O + Oxaloacetate + Propanoyl-CoA -> 2-Methylcitrate + Coenzyme A + H+ | cytosol | 2.3.3.5 | k141_153_23 | -
2-methylcitrate dehydratase | 2-Methylcitrate -> Cis-2-Methylaconitate + H2O | cytosol | 4.2.1.79 | - | -
2-methylisocitrate dehydratase | Cis-2-Methylaconitate + H2O <-> Methylisocitrate | cytosol | 4.2.1.99 | k141_153_21 | -
Phosphate acetyltransferase | Phosphate + Propanoyl-CoA -> Coenzyme A + Propanoyl phosphate | cytosol | 2.3.1.222, 2.3.1.8 | k141_130_49 or k141_138_17 | -
Propionate kinase | ADP + Propanoyl phosphate <-> ATP + Propionate (n-C3:0) | cytosol | 2.7.2.15 | k141_130_48 | -
Methylmalonyl-CoA mutase | Succinyl-CoA -> (S)-Methylmalonyl-CoA | cytosol | - | k141_116_24 | -
Methylmalonyl-CoA decarboxylase | H+ + (S)-Methylmalonyl-CoA -> CO2 + Propanoyl-CoA | cytosol | 4.1.1.41, 4.1.1.9 | k141_39_29 | -
Methylmalonyl-CoA epimerase | (R)-Methylmalonyl-CoA <-> (S)-Methylmalonyl-CoA | cytosol | 5.1.99.1 | k141_39_30 | -
Methylmalonyl-CoA mutase | Succinyl-CoA -> (R)-Methylmalonyl-CoA | cytosol | 5.4.99.2 | k141_116_24 or (k141_116_23 and k141_116_24) | -
Glycerol-3-phosphatase | Glycerol 3-phosphate + H2O -> Glycerol + Phosphate | cytosol | 3.1.3.2, 3.1.3.21 | k141_175_20 | -
Alcohol dehydrogenase (butanol) | Butanol + Nicotinamide adenine dinucleotide <-> Butanal + H+ + Nicotinamide adenine dinucleotide - reduced | cytosol | 1.1.1.- | k141_248_68 | -
Aldehyde dehydrogenase (butanal, NAD) | Butanal + H2O + Nicotinamide adenine dinucleotide -> Butyrate (n-C4:0) + 2 H+ + Nicotinamide adenine dinucleotide - reduced | cytosol | - | - | -
Aldehyde dehydrogenase (propanal, NADP) | H2O + Nicotinamide adenine dinucleotide phosphate + Propanal -> 2 H+ + Nicotinamide adenine dinucleotide phosphate - reduced + Propionate (n-C3:0) | cytosol | - | k141_249_65 | -
Altronate hydrolase | D-Altronate -> 2-Dehydro-3-deoxy-D-gluconate + H2O | cytosol | 4.2.1.7 | k141_17_119 | -
2-dehydro-3-deoxygluconokinase | 2-Dehydro-3-deoxy-D-gluconate + ATP -> 2-Dehydro-3-deoxy-D-gluconate 6-phosphate + ADP + H+ | cytosol | 2.7.1.178, 2.7.1.45 | k141_17_117 | -
N-acetyl-D-mannosamine kinase | N-Acetyl-D-mannosamine + ATP -> N-Acetyl-D-mannosamine 6-phosphate + ADP + H+ | cytosol | 2.7.1.60 | k141_263_5 or k141_28_23 | -
L-fucose isomerase | D Arabinose <-> D-Ribulose | cytosol | 5.3.1.3 | k141_259_5 | -
L-arabinose isomerase | L-Arabinose <-> L-Ribulose | cytosol | 5.3.1.4, 5.3.1.5 | k141_78_6 | -
L-ribulokinase (L-ribulose) | ATP + L-Ribulose -> ADP + H+ + L-Ribulose 5-phosphate | cytosol | 2.7.1.16 | k141_248_72 or k141_272_5 or k141_78_7 | -
L-ribulose-phosphate 4-epimerase | L-Ribulose 5-phosphate <-> D-Xylulose 5-phosphate | cytosol | 5.1.3.4 | k141_143_5 or k141_78_5 | -
3,5-cyclic-nucleotide phosphodiesterase | Cyclic diguanosine monophosphate + H2O -> 5-Phosphoguanylyl(3->5)guanosine + H+ | cytosol | - | k141_130_62 or k141_130_78 or k141_166_3 or k141_179_5 or k141_265_10 | -
2,4-dihydroxyhept-2-ene-1,7-dioic acid aldolase | 2,4-Dihydroxyhept-2-enedioate -> Pyruvate + Succinic semialdehyde | cytosol | 4.1.2.52 | - | -
2,5-diketo-D-gluconate reductase | 2,5-diketo-D-gluconate + H+ + Nicotinamide adenine dinucleotide phosphate - reduced -> 2-Dehydro-L-gulonate + Nicotinamide adenine dinucleotide phosphate | cytosol | - | k141_217_26 | -
2-Dehydro-L-gulonate reductase to gluconate (NADH) | 2-Dehydro-L-gulonate + H+ + Nicotinamide adenine dinucleotide - reduced -> D-Gluconate + Nicotinamide adenine dinucleotide | cytosol | - | k141_33_10 | -
2-Dehydro-L-gulonate reductase to gluconate (NADPH) | 2-Dehydro-L-gulonate + H+ + Nicotinamide adenine dinucleotide phosphate - reduced -> D-Gluconate + Nicotinamide adenine dinucleotide phosphate | cytosol | - | k141_33_10 | -
2-dehydro-L-gulonate reductase (NADH) | 2-Dehydro-L-gulonate + H+ + Nicotinamide adenine dinucleotide - reduced -> L-Idonate + Nicotinamide adenine dinucleotide | cytosol | - | k141_166_28 or k141_33_10 | -
2-dehydro-L-gulonate reductase (NADPH) | 2-Dehydro-L-gulonate + H+ + Nicotinamide adenine dinucleotide phosphate - reduced -> L-Idonate + Nicotinamide adenine dinucleotide phosphate | cytosol | - | k141_166_28 or k141_33_10 | -
2,5-diketo-D-gluconate reductase (NADH) | 2,5-diketo-D-gluconate + H+ + Nicotinamide adenine dinucleotide - reduced -> 5-Dehydro-D-gluconate + Nicotinamide adenine dinucleotide | cytosol | - | k141_166_28 or k141_33_10 | -
2,5-diketo-D-gluconate reductase (NADPH) | 2,5-diketo-D-gluconate + H+ + Nicotinamide adenine dinucleotide phosphate - reduced -> 5-Dehydro-D-gluconate + Nicotinamide adenine dinucleotide phosphate | cytosol | 1.1.1.215 | k141_166_28 or k141_33_10 | -
Deoxyribokinase | ATP + Deoxyribose -> 2-Deoxy-D-ribose 5-phosphate + ADP + H+ | cytosol | 2.7.1.15 | k141_211_27 or k141_211_28 | -
Deoxyribose-phosphate aldolase | 2-Deoxy-D-ribose 5-phosphate -> Acetaldehyde + Glyceraldehyde 3-phosphate | cytosol | 4.1.2.4 | k141_136_8 or k141_75_17 | -
Aldehyde dehydrogenase (acetaldehyde, NADP) | Acetaldehyde + H2O + Nicotinamide adenine dinucleotide phosphate -> Acetate + 2 H+ + Nicotinamide adenine dinucleotide phosphate - reduced | cytosol | 1.2.1.-, 1.2.1.4, 1.2.1.5 | k141_104_25 or k141_173_57 or k141_249_65 | -
D(-)-tartrate dehydratase | D-tartrate -> H2O + Oxaloacetate | cytosol | 4.2.1.81 | k141_101_13 | -
D-xylonate dehydratase | D-Xylonate <-> 2-dehydro-3-deoxy-D-arabinonate + H2O | cytosol | - | k141_116_36 | -
D-fructose 1-phosphate phosphatase | D-Fructose 1-phosphate + H2O -> D-Fructose + Phosphate | cytosol | - | k141_175_20 or k141_184_33 | -
L-fucose isomerase | L-Fucose <-> L-fuculose | cytosol | 5.3.1.3 | k141_259_5 | -
L-fuculokinase | ATP + L-fuculose -> ADP + L-Fuculose 1-phosphate + H+ | cytosol | 2.7.1.51 | - | -
Beta-fructofuranosidase | H2O + Sucrose 6-phosphate -> D-Fructose + D-Glucose 6-phosphate | cytosol | 3.2.1.26 | k141_191_17 or k141_56_4 | -
Phosphoglucomutase | D-Glucose 1-phosphate <-> D-Glucose 6-phosphate | cytosol | 5.4.2.2, 5.4.2.5, 5.4.2.8 | k141_143_1 or k141_167_14 or k141_235_1 or k141_33_38 | -
Alpha,alpha-trehalose-phosphate synthase (UDP-forming) | D-Glucose 6-phosphate + UDPglucose -> H+ + Alpha,alpha'-Trehalose 6-phosphate + UDP | cytosol | 2.4.1.15 | k141_265_2 | -
Trehalose-6-phosphate hydrolase | H2O + Alpha,alpha'-Trehalose 6-phosphate -> D-Glucose 6-phosphate + D-Glucose | cytosol | 3.2.1.122, 3.2.1.93 | k141_130_43 or k141_39_53 | -
Trehalose-phosphatase | H2O + Alpha,alpha'-Trehalose 6-phosphate -> Phosphate + Trehalose | cytosol | 3.1.3.12 | k141_130_48 or k141_265_2 | -
Maltose trehalose isomerase | Trehalose <-> Maltose | cytosol | 5.4.99.16 | k141_130_37 or k141_130_43 | -
Amylomaltase (maltotriose) | Maltose + Maltotriose -> D-Glucose + Maltotetraose | cytosol | 2.4.1.25 | k141_125_2 | -
Amylomaltase (maltotetraose) | Maltose + Maltotetraose -> D-Glucose + Maltopentaose | cytosol | 2.4.1.25 | k141_125_2 | -
Amylomaltase (maltopentaose) | Maltose + Maltopentaose -> D-Glucose + Maltohexaose | cytosol | 2.4.1.25 | k141_125_2 | -
Amylomaltase (maltohexaose) | Maltose + Maltohexaose -> D-Glucose + Maltoheptaose | cytosol | 2.4.1.25 | k141_125_2 | -
Maltodextrin glucosidase (maltoheptaose) | H2O + Maltoheptaose -> D-Glucose + Maltohexaose | cytosol | 3.2.1.20 | k141_130_43 or k141_191_14 | -
Maltodextrin glucosidase (maltohexaose) | H2O + Maltohexaose -> D-Glucose + Maltopentaose | cytosol | 3.2.1.20 | k141_130_43 or k141_191_14 | -
Maltodextrin glucosidase (maltopentaose) | H2O + Maltopentaose -> D-Glucose + Maltotetraose | cytosol | 3.2.1.20, 3.2.1.74 | k141_130_43 or k141_191_14 | -
Maltodextrin glucosidase (maltotetraose) | H2O + Maltotetraose -> D-Glucose + Maltotriose | cytosol | - | k141_130_37 or k141_130_43 or k141_191_14 | -
Maltodextrin glucosidase (maltotriose) | H2O + Maltotriose -> D-Glucose + Maltose | cytosol | 3.2.1.20 | k141_130_37 or k141_130_43 or k141_191_14 or k141_75_51 | -
Maltodextrin phosphorylase (maltopentaose) | Maltopentaose + Phosphate <-> D-Glucose 1-phosphate + Maltotetraose | cytosol | 2.4.1.1 | k141_146_14 | -
Maltodextrin phosphorylase (maltohexaose) | Maltohexaose + Phosphate <-> D-Glucose 1-phosphate + Maltopentaose | cytosol | 2.4.1.1 | k141_146_14 | -
Maltodextrin phosphorylase (maltoheptaose) | Maltoheptaose + Phosphate <-> D-Glucose 1-phosphate + Maltohexaose | cytosol | 2.4.1.1 | k141_146_14 | -
Galactarate dehydratase | D-Galactarate -> 5-Dehydro-4-deoxy-D-glucarate + H2O | cytosol | 4.2.1.42 | k141_17_119 | -
5-dehydro-4-deoxyglucarate aldolase | 5-Dehydro-4-deoxy-D-glucarate -> 2-Hydroxy-3-oxopropanoate + Pyruvate | cytosol | 4.1.2.20 | - | -
Hydroxypyruvate isomerase | Hydroxypyruvate <-> 2-Hydroxy-3-oxopropanoate | cytosol | 5.3.1.22 | - | -
Galactonate dehydratase | D-Galactonate -> 2-Dehydro-3-deoxy-D-galactonate + H2O | cytosol | 4.2.1.140, 4.2.1.6 | - | -
2-dehydro-3-deoxygalactonokinase | 2-Dehydro-3-deoxy-D-galactonate + ATP -> 2-Dehydro-3-deoxy-D-galactonate 6-phosphate + ADP + H+ | cytosol | 2.7.1.178, 2.7.1.58 | - | -
Aldose-1-epimerase | Beta D-Galactose -> D-Galactose | periplasm | 5.1.3.3 | k141_62_20 | -
A-galactosidase (melibiose) | H2O + Melibiose -> D-Galactose + D-Glucose | cytosol | 3.2.1.22 | k141_129_41 or k141_130_43 or k141_191_14 or k141_221_44 | -
Galactokinase | ATP + D-Galactose <-> ADP + Alpha-D-Galactose 1-phosphate + H+ | cytosol | 2.7.1.6 | k141_54_5 | -
Galactitol-1-phosphate dehydrogenase | Galactitol 1-phosphate + Nicotinamide adenine dinucleotide <-> H+ + Nicotinamide adenine dinucleotide - reduced + D-Tagatose 6-phosphate | cytosol | 1.1.1.251 | k141_186_17 | -
Phosphofructokinase | ATP + D-Tagatose 6-phosphate -> ADP + H+ + D-Tagatose 1,6-biphosphate | cytosol | 2.7.1.11, 2.7.1.144, 2.7.1.56 | k141_119_1 or k141_184_26 or k141_70_39 | -
Glucuronate isomerase (D-glucuronate) | D-Glucuronate <-> D-Fructuronate | cytosol | 5.3.1.12 | k141_11_2 | -
Mannonate oxidoreductase | D-Mannonate + Nicotinamide adenine dinucleotide <-> D-Fructuronate + H+ + Nicotinamide adenine dinucleotide - reduced | cytosol | 1.1.1.57 | - | -
Glucuronate isomerase (D-galacturonate) | D-Galacturonate <-> D-Tagaturonate | cytosol | 5.3.1.12 | k141_11_2 | -
Tagaturonate reductase | D-Altronate + Nicotinamide adenine dinucleotide <-> H+ + Nicotinamide adenine dinucleotide - reduced + D-Tagaturonate | cytosol | 1.1.1.58 | k141_11_4 | -
3-phosphohydroxypyruvate phosphatase | 3-Phosphohydroxypyruvate + H2O -> Hydroxypyruvate + Phosphate | cytosol | - | - | -
Hydroxypyruvate reductase (NADH) | H+ + Hydroxypyruvate + Nicotinamide adenine dinucleotide - reduced -> (R)-Glycerate + Nicotinamide adenine dinucleotide | cytosol | 1.1.1.26, 1.1.1.29, 1.1.1.81 | k141_166_28 or k141_17_73 or k141_184_21 or k141_33_10 | -
Hydroxypyruvate reductase (NADPH) | H+ + Hydroxypyruvate + Nicotinamide adenine dinucleotide phosphate - reduced -> (R)-Glycerate + Nicotinamide adenine dinucleotide phosphate | cytosol | 1.1.1.79, 1.1.1.81 | k141_166_28 or k141_184_21 or k141_33_10 | -
Ketoinositol reductase | 2-Inosose + H+ + Nicotinamide adenine dinucleotide phosphate - reduced -> Myo-Inositol + Nicotinamide adenine dinucleotide phosphate | cytosol | - | k141_59_2 | -
B-galactosidase | H2O + Lactose -> D-Galactose + D-Glucose | cytosol | 3.2.1.108, 3.2.1.23 | k141_145_33 or k141_14_28 or k141_212_14 or k141_213_8 or k141_234_8 | -
B-galactosidase | H2O + Lactose -> D-Galactose + D-Glucose | periplasm | 3.2.1.108, 3.2.1.23 | k141_268_13 | -
Lyxose isomerase | L-Lyxose -> L-Xylulose | cytosol | 5.3.1.- | k141_248_71 | -
L-xylulokinase | ATP + L-Xylulose -> ADP + H+ + L-Xylulose 5-phosphate | cytosol | 2.7.1.53 | - | -
L-xylulose 5-phosphate 3-epimerase | L-Xylulose 5-phosphate -> L-Ribulose 5-phosphate | cytosol | 5.-.-.-, 5.1.3.22 | - | -
Malate decarboxylating oxidoreductase (decarboxylating) | D-Malate + Nicotinamide adenine dinucleotide -> CO2 + Nicotinamide adenine dinucleotide - reduced + Pyruvate | cytosol | 1.1.1.83 | k141_65_32 | -
D-mannonate hydrolyase | D-Mannonate -> 2-Dehydro-3-deoxy-D-gluconate + H2O | cytosol | 4.2.1.8 | k141_173_56 or k141_217_23 | -
2-Oxobutanoate formate lyase | 2-Oxobutanoate + Coenzyme A -> Formate + Propanoyl-CoA | cytosol | 2.3.1.54 | k141_168_20 or k141_168_21 or k141_50_11 or (k141_168_20 and k141_168_21) | -
Phosphoglycolate phosphatase | 2-Phosphoglycolate + H2O -> Glycolate + Phosphate | cytosol | 3.1.3.18 | k141_16_39 or k141_192_6 or k141_255_20 | -
Glycolate oxidase | Glycolate + Ubiquinone-8 -> Glyoxylate + Ubiquinol-8 | cytosol | - | - | -
Phosphomannomutase | D-Mannose 1-phosphate <-> D-Mannose 6-phosphate | cytosol | 5.4.2.8 | k141_143_1 or k141_33_38 | -
Mannose 6-phosphate phosphatase | H2O + D-Mannose 6-phosphate -> D-Mannose + Phosphate | cytosol | - | k141_175_20 or k141_184_33 | -
Hexokinase (D-mannose:ATP) | ATP + D-Mannose -> ADP + H+ + D-Mannose 6-phosphate | cytosol | 2.7.1.1, 2.7.1.7 | k141_179_1 or k141_28_23 | -
Propane-1,2-diol:NADP+ 1-oxidoreductase | H+ + D-Lactaldehyde + Nicotinamide adenine dinucleotide phosphate - reduced -> (R)-Propane-1,2-diol + Nicotinamide adenine dinucleotide phosphate | cytosol | 1.1.1 | k141_217_26 | -
Phosphopentomutase | Alpha-D-Ribose 1-phosphate <-> Alpha-D-Ribose 5-phosphate | cytosol | 5.4.2.2, 5.4.2.7 | k141_143_1 or k141_33_38 | -
Ribose 5-phosphate phosphatase | H2O + Alpha-D-Ribose 5-phosphate -> Phosphate + D-Ribose | cytosol | - | k141_175_20 or k141_184_33 | -
Ribokinase | ATP + D-Ribose -> ADP + H+ + Alpha-D-Ribose 5-phosphate | cytosol | 2.7.1.15 | k141_211_27 or k141_211_28 | -
L-rhamnose isomerase | L-Rhamnose <-> L-Rhamnulose | cytosol | 5.3.1.14 | k141_248_71 | -
Rhamnulokinase | ATP + L-Rhamnulose -> ADP + H+ + L-Rhamnulose 1-phosphate | cytosol | 2.7.1.5 | k141_248_72 | -
Sucrose hydrolyzing enzyme | H2O + Sucrose -> D-Fructose + D-Glucose | cytosol | 2.4.1.10, 2.4.1.4, 2.4.1.9, 3.2.1.10, 3.2.1.20, 3.2.1.26, 3.2.1.48 | k141_130_43 or k141_191_17 or k141_56_4 | -
UDP-N-acetyl-D-glucosamine pyrophosphohydrolase (periplasm) | H2O + UDP-N-acetyl-D-glucosamine -> N-Acetyl-D-glucosamine 1-phosphate + 2 H+ + UMP | periplasm | 3.6.1.45 | k141_179_12 | -
N-acetyl-D-glucosamine 1-phosphatase (periplasm) | N-Acetyl-D-glucosamine 1-phosphate + H2O -> N-Acetyl-D-glucosamine + Phosphate | periplasm | 3.1.3.10 | - | -
UDPglucose 4-epimerase | UDPglucose <-> UDPgalactose | cytosol | 5.1.3.2 | k141_166_4 or k141_199_5 or k141_232_23 or k141_232_38 or k141_31_5 | -
Acyl-CoA dehydrogenase (pentanoyl-CoA) | Flavin adenine dinucleotide oxidized + Pentanoyl-CoA <-> Flavin adenine dinucleotide reduced + Pent-2-enoyl-CoA | cytosol | - | k141_220_31 | -
Xylose isomerase | D-Xylose <-> D-Xylulose | cytosol | 5.3.1.5 | k141_272_4 | -
Xylulokinase | ATP + D-Xylulose -> ADP + H+ + D-Xylulose 5-phosphate | cytosol | 2.7.1.17 | k141_270_70 or k141_272_5 or k141_78_7 | -
Phenylacetate-CoA ligase | ATP + Coenzyme A + Phenylacetic acid -> AMP + Phenylacetyl-CoA + Diphosphate | cytosol | 6.2.1.30 | k141_165_2 | -
Phenylacetyl-CoA thioesterase | H2O + Phenylacetyl-CoA -> Coenzyme A + H+ + Phenylacetic acid | cytosol | - | - | -

Genes: k141_95_22, k141_249_65, k141_166_28, k141_33_10, k141_174_3, k141_130_43, k141_248_80, k141_217_28, k141_16_19, k141_186_45, k141_138_14, k141_248_68, k141_172_15, k141_186_17, k141_104_25, k141_173_57, k141_110_18, k141_130_35, k141_17_119, k141_125_2, k141_263_5, k141_28_23, k141_259_5, k141_78_6, k141_130_62, k141_130_78, k141_166_3, k141_179_5, k141_265_10, k141_17_117, k141_51_2, k141_217_26, k141_211_27, k141_211_28, k141_136_8, k141_75_17, k141_101_13, k141_116_36, k141_175_20, k141_184_33, k141_78_5, k141_191_17, k141_56_4, k141_167_10, k141_227_3, k141_54_5, k141_62_20, k141_129_41, k141_191_14, k141_221_44, k141_259_3, k141_270_70, k141_11_2, k141_179_1, k141_56_6, k141_17_73, k141_184_21, k141_59_2, k141_145_33, k141_14_28, k141_212_14, k141_213_8, k141_234_8, k141_268_13, k141_248_71, k141_65_32, k141_14_36, k141_158_8, k141_249_14, k141_54_2, k141_153_23, k141_153_21, k141_130_37, k141_75_51, k141_146_14, k141_39_29, k141_39_30, k141_116_24, k141_116_23, k141_173_56, k141_217_23, k141_168_20, k141_168_21, k141_50_11, k141_221_8, k141_165_2, k141_119_1, k141_184_26, k141_70_39, k141_16_39, k141_192_6, k141_255_20, k141_143_1, k141_167_14, k141_235_1, k141_33_38, k141_130_48, k141_130_49, k141_138_17, k141_248_72, k141_272_5, k141_78_7, k141_143_5, k141_248_69, k141_11_4, k141_39_24, k141_39_53, k141_265_2, k141_179_12, k141_166_4, k141_199_5, k141_232_23, k141_232_38, k141_31_5, k141_220_31, k141_272_4